One subsystem of cl2-3c_transposed_filled_constrained (YahyaFarooqi/AntiGEM), a genome-scale metabolic model of Bacillus subtilis subsp. subtilis str. 168: 3 reactions and 3 genes.
The model file names no subsystems; reactions are grouped by the subsystem or pathway that their identifiers have in BiGG, VMH, KEGG or MetaCyc, so a group may be only a fragment of its pathway.

- L-Malate + Nicotinamide adenine dinucleotide phosphate → CO2 + Nicotinamide adenine dinucleotide phosphate - reduced + Pyruvate in the cytosol. Malic enzyme (NADP) (EC 1.1.1.40), encoded by maeB [BSU29220].
- H2O + Diphosphate → H+ + 2 Phosphate in the cytosol. Inorganic diphosphatase (EC 3.6.1.1), encoded by ppaC [BSU40550].
- ATP + Oxaloacetate → ADP + CO2 + Phosphoenolpyruvate in the cytosol. Phosphoenolpyruvate carboxykinase (EC 4.1.1.49), encoded by pckA [BSU30560].

Subsystem: Anaplerotic Reactions